Lactobacillus nagelii DSM 13675 (Tjmoutinho/Lactobacillus), a genome-scale metabolic model of Liquorilactobacillus nagelii DSM 13675: subsystems with one or two reactions
The model file names no subsystems; reactions are grouped by the subsystem or pathway that their identifiers have in BiGG, VMH, KEGG or MetaCyc, so a group may be only a fragment of its pathway.

Biosynthesis of siderophore group nonribosomal peptides
1. Isochorismate pyruvate-hydrolase (rxn02177_c), EC 3.3.2.1
   H2O + Isochorismate => Pyruvate + 2,3-Dihydroxy-2,3-dihydrobenzoate  (cytosol)
   Genes: 1122150_._3_._peg_._605

Benzoate degradation
1. (S)-3-Hydroxybutanoyl-CoA:NADP+ oxidoreductase (rxn01452_c), EC 1.1.1.157
   NADP + (S)-3-Hydroxybutyryl-CoA <=> NADPH + H+ + Acetoacetyl-CoA  (cytosol)
   Genes: (1122150_._3_._peg_._591 or 1122150_._3_._peg_._592) or (1122150_._3_._peg_._591 or 1122150_._3_._peg_._592)
2. 4-hydroxybenzoate,NADH:oxygen oxidoreductase (1-hydroxylating, decarboxylating) (rxn00961_c), EC 1.14.13.64
   H2O + NAD + CO2 + Quinol => NADH + O2 + 2 H+ + 4-Hydroxybenzoate  (cytosol)

Limonene and pinene degradation
1. trans-2-Methyl-5-isopropylhexa-2,5-dienal dehydrogenase (rxn04271_c), EC 1.2.1.-
   H2O + NAD + trans-2-Methyl-5-isopropylhexa-2,5-dienal <=> NADH + 2 H+ + trans-2-Methyl-5-isopropylhexa-2,5-dienoic acid  (cytosol)
   Genes: 1122150_._3_._peg_._1910
2. cis-2-Methyl-5-isopropylhexa-2,5-dienal dehydrogenase (rxn04270_c), EC 1.2.1.-
   H2O + NAD + cis-2-Methyl-5-isopropylhexa-2,5-dienal <=> NADH + 2 H+ + cis-2-Methyl-5-isopropylhexa-2,5-dienoic acid  (cytosol)
   Genes: 1122150_._3_._peg_._1910

S-adenosyl-L-methionine cycle I
1. S-ribosylhomocysteine lyase (rxn05958_c), EC 4.4.1.21
   S-Ribosylhomocysteine => Homocysteine + 4-5-dihydroxy-2-3-pentanedione  (cytosol)
   Genes: 1122150_._3_._peg_._2080

superpathway of purines degradation in plants
1. Guanosine aminohydrolase (rxn01547_c), EC 3.5.4.15
   H2O + H+ + Guanosine <=> NH3 + Xanthosine  (cytosol)
   Genes: 1122150_._3_._peg_._1295

glycerol-3-phosphate to cytochrome bo oxidase electron transfer
1. sn-glycerol 3-phosphate:ubiquinone-8 oxidoreductase (rxn08556_c), EC 1.1.5.3, 1.1.99.5
   Glycerol-3-phosphate + Ubiquinone-8 => Glycerone-phosphate + Ubiquinol-8  (cytosol)
   Genes: 1122150_._3_._peg_._2376
2. anaerobic glycerol-3-phosphate dehydrogenase (rxn08558_c), EC 1.1.5.3, 1.1.99.5
   Glycerol-3-phosphate + 2-Demethylmenaquinone 8 => Glycerone-phosphate + 2-Demethylmenaquinol 8  (cytosol)
   Genes: 1122150_._3_._peg_._2376

(aminomethyl)phosphonate degradation
1. diphosphate phosphohydrolase (rxn00001_c), EC 3.6.1.1
   H2O + PPi => 2 Phosphate + H+  (cytosol)
   Genes: 1122150_._3_._peg_._1029

Lipopolysaccharide biosynthesis
1. phosphoenolpyruvate:D-arabinose-5-phosphate C-(1-carboxyvinyl)transferase (phosphate-hydrolysing, 2-carboxy-2-oxoethyl-forming) (rxn02331_c), EC 2.5.1.55, 4.1.2.16
   H2O + Phosphoenolpyruvate + D-Arabinose5-phosphate => Phosphate + 3-Deoxy-D-manno-octulosonate8-phosphate  (cytosol)
   Genes: 1122150_._3_._peg_._1022
2. CTP:3-deoxy-D-manno-octulosonate cytidylyltransferase (rxn02405_c), EC 2.7.7.38
   CTP + KDO => PPi + H+ + CMP-KDO  (cytosol)
   Genes: 1122150_._3_._peg_._1534

beta-Alanine metabolism
1. N-Acetyl-beta-alanine amidohydrolase (rxn00658_c), EC 3.5.1.21
   H2O + N-Acetyl-beta-alanine <=> Acetate + beta-Alanine  (cytosol)
   Genes: 1122150_._3_._peg_._474
2. beta-alanyl-CoA ammonia-lyase (acryloyl-CoA-forming) (rxn02182_c), EC 4.3.1.6
   beta-Alanyl-CoA <=> NH3 + Acrylyl-CoA  (cytosol)
   Genes: 1122150_._3_._peg_._1102

Phosphonate and phosphinate metabolism
1. CTP:ethanolamine-phosphate cytidylyltransferase (rxn02961_c), EC 2.7.7.14
   CTP + Ciliatine <=> PPi + H+ + CMPciliatine  (cytosol)
   Genes: 1122150_._3_._peg_._203

Ascorbate and aldarate metabolism
1. galactarate hydro-lyase (5-dehydro-4-deoxy-D-glucarate-forming) (rxn03887_c), EC 4.2.1.42
   D-Mucic acid => H2O + 5-Dehydro-4-deoxy-D-glucarate  (cytosol)
   Genes: 1122150_._3_._peg_._1088 or 1122150_._3_._peg_._360 or 1122150_._3_._peg_._48
2. rxn07493 (rxn07493_c), EC 2.7.7.-, 2.7.7.69
   Phosphate + H+ + GDP-L-galactose <=> GDP + L-Galactose 1-phosphate  (cytosol)
   Genes: 1122150_._3_._peg_._1614

Taurine and hypotaurine metabolism
1. ATP:acetate phosphotransferase (rxn00225_c), EC 2.7.2.1, 2.7.2.15
   ATP + Acetate <=> ADP + Acetylphosphate  (cytosol)
   Genes: 1122150_._3_._peg_._1059 or 1122150_._3_._peg_._1317 or 1122150_._3_._peg_._152 or 1122150_._3_._peg_._839
2. acetyl-CoA:phosphate acetyltransferase (rxn00173_c), EC 2.3.1.8
   Phosphate + Acetyl-CoA <=> CoA + Acetylphosphate  (cytosol)
   Genes: 1122150_._3_._peg_._2056

pyruvate fermentation to opines
1. N-(D-1-carboxyethyl)-beta-alanine:NAD+ oxidoreductase (beta-alanine-forming) (rxn00655_c), EC 1.5.1.26
   H2O + NAD + beta-Alanopine <=> NADH + Pyruvate + H+ + beta-Alanine  (cytosol)
   Genes: 1122150_._3_._peg_._1617

L-proline biosynthesis II (from arginine)
1. L-Citrulline N5-carbamoyldihydrolase (rxn00465_c), EC 3.5.1.20
   H2O + 2 H+ + Citrulline <=> CO2 + NH3 + Ornithine  (cytosol)
   Genes: 1122150_._3_._peg_._1656

poly(ribitol phosphate) wall teichoic acid biosynthesis I (B. subtilis)
1. UDP-N-acetyl-D-mannosamine:N-acetyl-beta-D-glucosaminyldiphosphoundecaprenol beta-1,4-N-acetylmannosaminyltransferase (rxn03852_c), EC 2.4.1.187
   UDP-N-acetyl-D-mannosamine + Undecaprenyl diphospho N-acetyl-glucosamine <=> UDP + N-Acetyl-beta-D-mannosaminyl-1,4-N-acetyl-D- glucosaminyldiphosphoundecaprenol  (cytosol)
   Genes: 1122150_._3_._peg_._472

Steroid biosynthesis
1. rxn07312 (rxn07312_c), EC 2.1.1.41
   S-Adenosyl-L-methionine + Cycloartenol <=> S-Adenosyl-homocysteine + H+ + 24-Methylenecycloartanol  (cytosol)
   Genes: 1122150_._3_._peg_._1616
2. S-Adenosyl-L-methionine:zymosterol C-methyltransferase (rxn03063_c), EC 2.1.1.41
   S-Adenosyl-L-methionine + Zymosterol <=> S-Adenosyl-homocysteine + H+ + Fecosterol  (cytosol)
   Genes: 1122150_._3_._peg_._1616

fructan biosynthesis
1. sucrose:sucrose 1'-beta-D-fructosyltransferase (rxn00012_c), EC 2.4.1.99
   2 Sucrose <=> D-Glucose + 1F-beta-D-Fructosylsucrose  (cytosol)
   Genes: 1122150_._3_._peg_._2083

glycerol degradation I
1. glycerol transport in/out via diffusion reversible (rxn05581_c)
   Glycerol [cytosol] <=> Glycerol [extracellular]
   Genes: 1122150_._3_._peg_._1684 or 1122150_._3_._peg_._489 or 1122150_._3_._peg_._515 or 1122150_._3_._peg_._629 or 1122150_._3_._peg_._793

citrate lyase activation
1. ATP:3'-dephospho-CoA 5-triphosphoribosyltransferase (rxn09320_c), EC 2.4.2.52, 2.7.8.25
   ATP + Dephospho-CoA <=> Adenine + 2'-(5''-triphosphoribosyl)-3'-dephospho-CoA  (cytosol)
   Genes: 1122150_._3_._peg_._909

Clavulanic acid biosynthesis
1. rxn03762 (rxn03762_c), EC 2.5.1.66
   L-Arginine + Glyceraldehyde3-phosphate <=> Phosphate + H+ + L-N2-(2-Carboxyethyl)arginine  (cytosol)
   Genes: 1122150_._3_._peg_._1124 or 1122150_._3_._peg_._919

acetyl-CoA fermentation to butanoate II
1. (S)-3-Hydroxybutanoyl-CoA:NADP+ oxidoreductase (rxn03861_c), EC 1.1.1.157, 1.1.1.36
   NADP + 3-Hydroxybutanoyl-CoA <=> NADPH + 2 H+ + Acetoacetyl-CoA  (cytosol)
   Genes: 1122150_._3_._peg_._591 or 1122150_._3_._peg_._592

Synthesis and degradation of ketone bodies
1. acetyl-CoA:acetoacetyl-CoA C-acetyltransferase (thioester-hydrolysing, carboxymethyl-forming) (rxn01454_c), EC 2.3.3.10, 4.1.3.5
   H2O + Acetyl-CoA + Acetoacetyl-CoA => CoA + H+ + HMG-CoA  (cytosol)
   Genes: 1122150_._3_._peg_._1503

1,3-propanediol biosynthesis (engineered)
1. D-glucose transport in via proton symport (rxn05573_c)
   D-Glucose [extracellular] + H+ [extracellular] <=> D-Glucose [cytosol] + H+ [cytosol]
   Genes: 1122150_._3_._peg_._1846

Arachidonic acid metabolism
1. Glutathione: 15-HPETE oxidoreductase (rxn04841_c), EC 1.11.1.9
   2 GSH + 15(S)-HPETE <=> H2O + Oxidized glutathione + 15(S)-HETE  (cytosol)
   Genes: 1122150_._3_._peg_._1239
2. Glutathione: 5-HPETE oxidoreductase (rxn04840_c), EC 1.11.1.9
   2 GSH + 5(S)-HPETE <=> H2O + Oxidized glutathione + 5-HETE  (cytosol)
   Genes: 1122150_._3_._peg_._1239

Ether lipid metabolism
1. rxn07261 (rxn07261_c), EC 2.7.8.1
   CMP + 2 H+ + Plasmenylethanolamine <=> CDPethanolamine + 1-Alkenyl-2-acylglycerol  (cytosol)
   Genes: 1122150_._3_._peg_._275
2. CDPethanolamine:1-alkyl-2-acylglycerol ethanolaminephosphotransferase (rxn07100_c), EC 2.7.8.1
   CDPethanolamine + 1-Alkyl-2-acylglycerol <=> CMP + 2 H+ + 1-Alkyl-2-acylglycerophosphoethanolamine  (cytosol)
   Genes: 1122150_._3_._peg_._275

Cyanoamino acid metabolism
1. formamide hydro-lyase (cyanide-forming) (rxn01023_c), EC 2.7.1.59, 4.2.1.66, 5.1.3.8
   Formamide <=> H2O + HCN  (cytosol)
   Genes: 1122150_._3_._peg_._742
2. (Z)-phenylacetaldehyde-oxime hydro-lyase (rxn07454_c), EC 4.99.1.7
   (Z)-Phenylacetaldehyde oxime <=> H2O + Benzyl cyanide  (cytosol)
   Genes: 1122150_._3_._peg_._1138

Lipoic acid metabolism
1. ATP:lipoate adenylyltransferase (rxn07584_c), EC 2.7.7.63
   ATP + Lipoate <=> PPi + Lipoyl-AMP  (cytosol)
   Genes: 1122150_._3_._peg_._2243 or 1122150_._3_._peg_._527

succinoglycan biosynthesis
1. UDP galactose:undecaprenyl-phosphate galactose phosphotransferase (rxn01119_c), EC 2.7.8.6
   UDP-galactose + Undecaprenylphosphate <=> UMP + alpha-D-Galactosyl-diphosphoundecaprenol  (cytosol)
   Genes: 1122150_._3_._peg_._1083 or 1122150_._3_._peg_._1169

superoxide radicals degradation
1. Superoxide:superoxide oxidoreductase (rxn00206_c), EC 1.15.1.1
   2 H+ + 2 O2- => O2 + H2O2  (cytosol)
   Genes: 1122150_._3_._peg_._380

Polycyclic aromatic hydrocarbon degradation
1. rxn03921 (rxn03921_c), EC 1.2.1.-
   H2O + NAD + 1-Hydroxy-2-naphthaldehyde <=> NADH + 2 H+ + 1-Hydroxy-2-naphthoate  (cytosol)
   Genes: 1122150_._3_._peg_._1910
2. 2-formylbenzoate:NAD+ oxidoreductase (rxn03915_c), EC 1.2.1.78
   H2O + NAD + o-Formylbenzoic acid <=> NADH + 2 H+ + Phthalate  (cytosol)
   Genes: 1122150_._3_._peg_._1910

Lysine degradation
1. 6-Amino-2-oxohexanoate cyclation (rxn02916_c)
   2-Oxo-6-aminocaproate => H2O + H+ + delta1-Piperideine-2-carboxylate  (cytosol)
2. N2-(D-1-carboxylethyl)-L-lysine:NADP+ oxidoreductase (L-lysine-forming) (rxn00314_c), EC 1.5.1.16
   H2O + NADP + Lysopine <=> NADPH + Pyruvate + L-Lysine + H+  (cytosol)
   Genes: 1122150_._3_._peg_._475

Chloroalkane and chloroalkene degradation
1. trans-3-Chloro-2-propene-1-ol:NAD+ oxidoreductase (rxn14054_c), EC 1.1.1.1
   NAD + trans-3-Chloro-2-propene-1-ol <=> NADH + H+ + 3-Chloroallyl aldehyde  (cytosol)
   Genes: 1122150_._3_._peg_._1058 or 1122150_._3_._peg_._1799 or 1122150_._3_._peg_._663 or 1122150_._3_._peg_._710
2. cis-3-Chloro-2-propene-1-ol:NAD+ oxidoreductase (rxn14089_c), EC 1.1.1.1
   NAD + cis-3-Chloro-2-propene-1-ol <=> NADH + H+ + cis-3-Chloroallyl aldehyde  (cytosol)
   Genes: 1122150_._3_._peg_._1058 or 1122150_._3_._peg_._1799 or 1122150_._3_._peg_._663 or 1122150_._3_._peg_._710

Flavone and flavonol biosynthesis
1. S-Adenosyl-L-methionine:5,7,4'-trihydroxyflavone 4'-O-methyltransferase (rxn02548_c), EC 2.1.1.75
   S-Adenosyl-L-methionine + Apigenin <=> S-Adenosyl-homocysteine + H+ + Acacetin  (cytosol)
   Genes: 1122150_._3_._peg_._725

Butanoate metabolism
1. (R)-Acetoin racemase (rxn02115_c), EC 5.1.2.4
   ACTN <=> (S)-Acetoin  (cytosol)
   Genes: 1122150_._3_._peg_._24 or 1122150_._3_._peg_._247
2. Acetoacetate:CoA ligase (AMP-forming) (rxn00988_c), EC 6.2.1.16
   ATP + CoA + Acetoacetate => PPi + AMP + H+ + Acetoacetyl-CoA  (cytosol)
   Genes: 1122150_._3_._peg_._677

rubber biosynthesis
1. Farnesyl diphosphate:Isopentenyl diphosphate farnesyl cistransferase (rxn03843_c), EC 2.5.1.-
   Isopentenyldiphosphate + Farnesyldiphosphate => PPi + H+ + trans,trans,cis-Geranylgeranyl diphosphate  (cytosol)
   Genes: 1122150_._3_._peg_._1533

Nitrogen metabolism
1. nitrite:NADP+ oxidoreductase (rxn00572_c), EC 1.7.1.2, 1.7.1.3
   H2O + NADP + Nitrite <=> NADPH + H+ + Nitrate  (cytosol)
   Genes: 1122150_._3_._peg_._2030

sophoraflavanone G biosynthesis
1. dimethylallyl-diphosphate:leachianone-G 2''-dimethylallyltransferase (rxn14090_c), EC 2.5.1.71
   DMAPP + Leachianone G <=> PPi + H+ + Sophoraflavanone G  (cytosol)
   Genes: 1122150_._3_._peg_._233

glycerol degradation V
1. Phosphoenolpyruvate:glycerone phosphotransferase (rxn00745_c), EC 2.7.1.121
   Phosphoenolpyruvate + Glycerone <=> Pyruvate + Glycerone-phosphate  (cytosol)
   Genes: (1122150_._3_._peg_._1707 or 1122150_._3_._peg_._2231) or (1122150_._3_._peg_._1707 or 1122150_._3_._peg_._2231) or (1122150_._3_._peg_._1708 or 1122150_._3_._peg_._2232) or (1122150_._3_._peg_._1709 or 1122150_._3_._peg_._2233)

heterolactic fermentation
1. rxn11040 (rxn11040_c), EC 1.1.1.343, 1.1.1.44
   NAD + 6-Phospho-D-gluconate <=> NADH + CO2 + D-Ribulose5-phosphate  (cytosol)
   Genes: 1122150_._3_._peg_._1373 or 1122150_._3_._peg_._559

ATP biosynthesis
1. F(1)-ATPase (rxn10042_c), EC 3.6.3.14, 7.1.2.2
   ADP [cytosol] + Phosphate [cytosol] + 4 H+ [extracellular] <=> H2O [cytosol] + ATP [cytosol] + 3 H+ [cytosol]
   Genes: 1122150_._3_._peg_._914 and 1122150_._3_._peg_._915 and 1122150_._3_._peg_._916 and 1122150_._3_._peg_._917

D-Alanine metabolism
1. alanine racemase (rxn00283_c), EC 5.1.1.1
   L-Alanine <=> D-Alanine  (cytosol)
   Genes: 1122150_._3_._peg_._1138
2. D-AlanineD-Alanine ligase (ADP-forming) (rxn00851_c), EC 6.3.2.4
   ATP + 2 D-Alanine => ADP + Phosphate + H+ + Ala-Ala  (cytosol)

superpathway of methylglyoxal degradation
1. D-lactate dehydrogenase (rxn08783_c), EC 1.1.-.-, 1.1.2.4, 1.1.5.-
   D-Lactate + Ubiquinone-8 => Pyruvate + Ubiquinol-8  (cytosol)
   Genes: 1122150_._3_._peg_._1105 or 1122150_._3_._peg_._1528

aerobic respiration I (cytochrome c)
1. dihydronicotinamide adenine dinucleotide-coenzyme Q reductase (rxn08975_c), EC 1.6.5.2, 1.6.5.3, 1.6.5.9
   NADH + H+ + Ubiquinone-8 => NAD + Ubiquinol-8  (cytosol)
   Genes: 1122150_._3_._peg_._2335

4-hydroxyphenylacetate degradation
1. 5-Oxopent-3-ene-1,2,5-tricarboxylate carboxy-lyase (rxn02884_c), EC 4.1.1.68
   H+ + 5-Carboxy-2-oxohept-3-enedioate <=> CO2 + 2-Oxohept-3-enedioate  (cytosol)
   Genes: 1122150_._3_._peg_._2379

dibenzothiophene desulfurization
1. 2'-hydroxybiphenyl-2-sulfinate sulfohydrolase (rxn05060_c), EC 3.13.1.3
   H2O + 2'-Hydroxybiphenyl-2-sulfinate <=> Sulfite + 2-Biphenylol  (cytosol)
   Genes: 1122150_._3_._peg_._1233 or 1122150_._3_._peg_._519

lactose degradation II
1. 3-Ketolactose galactohydrolase (rxn03273_c), EC 3.2.1.23
   H2O + 3-Ketolactose <=> beta-D-Glucose + 3-Keto-beta-D-galactose  (cytosol)
   Genes: 1122150_._3_._peg_._758

Toluene degradation
1. (3S)-3-Hydroxyacyl-CoA:NAD+ oxidoreductase (rxn03860_c), EC 1.1.1.35
   NAD + (Hydroxymethylphenyl)succinyl-CoA <=> NADH + H+ + Benzoylsuccinyl-CoA  (cytosol)
   Genes: 1122150_._3_._peg_._591 or 1122150_._3_._peg_._592

Carotenoid biosynthesis
1. violaxanthin-neoxanthin isomerase (epoxide-opening) (rxn04757_c), EC 5.3.99.9
   Violaxanthin <=> Neoxanthin  (cytosol)
   Genes: 1122150_._3_._peg_._1186 or 1122150_._3_._peg_._465 or 1122150_._3_._peg_._728
2. violaxanthin-neoxanthin isomerase (epoxide-opening) (rxn04760_c), EC 5.3.99.9
   9'-cis-Neoxanthin <=> 9-cis-Violaxanthin  (cytosol)
   Genes: 1122150_._3_._peg_._1186 or 1122150_._3_._peg_._465 or 1122150_._3_._peg_._728

Metabolism of xenobiotics by cytochrome P450
1. Trichloroethanol:NAD+ oxidoreductase (rxn04908_c), EC 1.1.1.1
   NADH + H+ + Chloral hydrate <=> H2O + NAD + Trichloroethanol  (cytosol)
   Genes: 1122150_._3_._peg_._1058 or 1122150_._3_._peg_._1799 or 1122150_._3_._peg_._663 or 1122150_._3_._peg_._710

Glycosphingolipid biosynthesis - ganglio series
1. CMP-N-acetylneuraminate:alpha-N-acetylneuraminyl-2,3-beta-D-galactoside alpha-2,8-N-acetylneuraminyltransferase (rxn06735_c), EC 2.4.99.8
   CMP-N-acetylneuraminate + GM3 <=> CMP + H+ + GD3  (cytosol)
   Genes: 1122150_._3_._peg_._1518
2. D-Galactosyl-N-acetyl-D-galactosaminyl-(N-acetylneuraminyl)-D- galactosyl-D-glucosylceramide galactohydrolase (rxn11612_c), EC 3.2.1.23
   H2O + GM1 <=> Galactose + GM2  (cytosol)
   Genes: 1122150_._3_._peg_._758

L-methionine salvage from L-homocysteine
1. S-methylmethionine homocysteine transmethylase (rxn08703_c), EC 2.1.1.10
   Homocysteine + S-Methyl-L-methionine <=> 2 L-Methionine + H+  (cytosol)
   Genes: 1122150_._3_._peg_._2381

long-chain fatty acid activation
1. acyl-coenzyme A ligase (rxn09449_c), EC 6.2.1.3
   ATP + CoA + ocdca => PPi + AMP + H+ + strcoa  (cytosol)
   Genes: 1122150_._3_._peg_._677
2. acyl-coenzyme A ligase (rxn05736_c), EC 6.2.1.3
   ATP + CoA + Myristic acid => PPi + AMP + H+ + Myristoyl-CoA  (cytosol)
   Genes: 1122150_._3_._peg_._677

L-lysine biosynthesis V
1. rxn04658 (rxn04658_c), EC 1.2.1.-
   NADPH + H+ + N2-Acetyl-L-aminoadipyl-delta-phosphate => NADP + Phosphate + N2-Acetyl-L-aminoadipate semialdehyde  (cytosol)
   Genes: 1122150_._3_._peg_._1910

Sesquiterpenoid and triterpenoid biosynthesis
1. (2E,6E)-farnesyl-diphosphate lyase [(3E,6E)-alpha-farnesene-forming] (rxn14294_c), EC 4.2.3.46
   Farnesyldiphosphate <=> PPi + H+ + alpha-Farnesene  (cytosol)
   Genes: 1122150_._3_._peg_._2038

superpathway of cytosolic glycolysis (plants), pyruvate dehydrogenase and TCA cycle
1. 2-Oxoglutarate dehydrogenase complex (rxn08094_c), EC 1.2.1.M9, 1.2.4.2, 1.8.1.4
   NAD + CoA + 2-Oxoglutarate <=> NADH + CO2 + Succinyl-CoA  (cytosol)
   Genes: 1122150_._3_._peg_._2414

Drug metabolism - other enzymes
1. 5-fluorouridine monophosphate:diphosphate phospho-alpha-D-ribosyl-transferase (rxn11759_c), EC 2.4.2.10
   PRPP + 5-FU <=> PPi + 5-Fluorouridine monophosphate  (cytosol)
   Genes: 1122150_._3_._peg_._161
2. 5'-deoxy-5-fluorocytidine aminohydrolase (rxn11749_c), EC 3.5.4.5
   H2O + H+ + 5'-Deoxy-5-fluorocytidine <=> NH3 + Doxifluridine  (cytosol)
   Genes: 1122150_._3_._peg_._1515

C5-Branched dibasic acid metabolism
1. methyloxaloacetate carboxy-lyase (2-oxobutanoate-forming) (rxn00736_c), EC 4.1.1.3
   CO2 + 2-Oxobutyrate <=> H+ + Methyloxaloacetate  (cytosol)
   Genes: 1122150_._3_._peg_._989

sedoheptulose bisphosphate bypass
1. ATP:Sedoheptulose 7-phosphate 1-phosphotransferase (rxn01343_c), EC 2.7.1.11
   ATP + Sedoheptulose7-phosphate <=> ADP + H+ + Sedoheptulose 1,7-bisphosphate  (cytosol)
   Genes: 1122150_._3_._peg_._1589 or 1122150_._3_._peg_._2253

pentose phosphate pathway (oxidative branch) I
1. D-glucose-6-phosphate:NADP+ 1-oxidoreductase (rxn00604_c), EC 1.1.1.363, 1.1.1.49
   NADP + D-glucose-6-phosphate <=> NADPH + H+ + 6-phospho-D-glucono-1-5-lactone  (cytosol)
   Genes: 1122150_._3_._peg_._1996

2'-deoxymugineic acid phytosiderophore biosynthesis
1. S-adenosyl-L-methionine:S-adenosyl-L-methionine 3-amino-3-carboxypropyltransferase (rxn00055_c), EC 2.5.1.43
   3 S-Adenosyl-L-methionine <=> 4 H+ + 3 5-Methylthioadenosine + Nicotianamine  (cytosol)
   Genes: 1122150_._3_._peg_._520

superpathway of pentose and pentitol degradation
1. D-Arabinonate hydro-lyase (rxn02172_c), EC 4.2.1.5
   D-Arabinonate <=> H2O + 2-Dehydro-3-deoxy-D-xylonate  (cytosol)
   Genes: 1122150_._3_._peg_._2470 or 1122150_._3_._peg_._383

enterobacterial common antigen biosynthesis
1. UDP-N-acetyl-D-glucosamine:undecaprenyl-phosphate N-acetyl-D-glucosamine phosphotransferase (rxn08040_c), EC 2.7.8.33
   UDP-N-acetylglucosamine + Undecaprenylphosphate => UMP + Undecaprenyl diphospho N-acetyl-glucosamine  (cytosol)

L-leucine degradation I
1. 4-methyl-2-oxopentanoate:NAD+ oxidoreductase (CoA-mehtylpropanoylating) (rxn01207_c), EC 1.2.1.25
   NAD + CoA + 4MOP => NADH + CO2 + Isovaleryl-CoA  (cytosol)